Terpenoid backbone biosynthesis - Rhodopseudomonas palustris HaA2
KEGG pathway rpb00900
Organism: Rhodopseudomonas palustris HaA2 (Prokaryotes > Bacteria > Alphaproteobacteria > Rhodopseudomonas)
Derived from the reference map by orthology, which does not show that the pathway is active here.
Class: Metabolism > Metabolism of terpenoids and polyketides

Terpenoids, also known as isoprenoids, are a large class of natural products consisting of isoprene (C5) units. There are two biosynthetic pathways, the mevalonate pathway and the non-mevalonate pathway or the MEP/DOXP pathway, for the terpenoid building blocks: isopentenyl diphosphate (IPP) and dimethylallyl diphosphate (DMAPP). The action of prenyltransferases then generates higher-order building blocks: geranyl diphosphate (GPP), farsenyl diphosphate (FPP), and geranylgeranyl diphosphate (GGPP), which are the precursors of monoterpenoids (C10), sesquiterpenoids (C15), and diterpenoids (C20), respectively. Condensation of these building blocks gives rise to the precursors of sterols (C30) and carotenoids (C40). The MEP/DOXP pathway is absent in higher animals and fungi, but in green plants the MEP/DOXP and mevalonate pathways co-exist in separate cellular compartments. The MEP/DOXP pathway, operating in the plastids, is responsible for the formation of essential oil monoterpenes and linalyl acetate, some sesquiterpenes, diterpenes, and carotenoids and phytol. The mevalonate pathway, operating in the cytosol, gives rise to triterpenes, sterols, and most sesquiterpenes.

C5 isoprenoid biosynthesis, non-mevalonate pathway (module M00096, partly present)
1) D-Glyceraldehyde 3-phosphate + Pyruvate <=> 1-Deoxy-D-xylulose 5-phosphate. Pyruvate + D-Glyceraldehyde 3-phosphate <=> 1-Deoxy-D-xylulose 5-phosphate + CO2 (R05636, EC 2.2.1.7). Catalysed by 1-deoxy-D-xylulose-5-phosphate synthase: RPB_4460.
2) 1-Deoxy-D-xylulose 5-phosphate => 2-C-Methyl-D-erythritol 4-phosphate. 2-C-Methyl-D-erythritol 4-phosphate + NADP+ <=> 1-Deoxy-D-xylulose 5-phosphate + NADPH + H+ (R05688, EC 1.1.1.267). Catalysed by 1-deoxy-D-xylulose-5-phosphate reductoisomerase: RPB_2822.
3) 2-C-Methyl-D-erythritol 4-phosphate => 4-(Cytidine 5'-diphospho)-2-C-methyl-D-erythritol. 2-C-Methyl-D-erythritol 4-phosphate + CTP <=> 4-(Cytidine 5'-diphospho)-2-C-methyl-D-erythritol + Diphosphate (R05633, EC 2.7.7.60). Catalysed by 2-C-methyl-D-erythritol 4-phosphate cytidylyltransferase / 2-C-methyl-D-erythritol 2,4-cyclodiphosphate synthase: RPB_2885.
4) 4-(Cytidine 5'-diphospho)-2-C-methyl-D-erythritol => 2-Phospho-4-(cytidine 5'-diphospho)-2-C-methyl-D-erythritol. 4-(Cytidine 5'-diphospho)-2-C-methyl-D-erythritol + ATP <=> 2-Phospho-4-(cytidine 5'-diphospho)-2-C-methyl-D-erythritol + ADP (R05634, EC 2.7.1.148). Catalysed by 4-diphosphocytidyl-2-C-methyl-D-erythritol kinase: RPB_1086.
5) 2-Phospho-4-(cytidine 5'-diphospho)-2-C-methyl-D-erythritol => 2-C-Methyl-D-erythritol 2,4-cyclodiphosphate. 2-Phospho-4-(cytidine 5'-diphospho)-2-C-methyl-D-erythritol <=> 2-C-Methyl-D-erythritol 2,4-cyclodiphosphate + CMP (R05637, EC 4.6.1.12). Catalysed by 2-C-methyl-D-erythritol 4-phosphate cytidylyltransferase / 2-C-methyl-D-erythritol 2,4-cyclodiphosphate synthase: RPB_2885.
6) 2-C-Methyl-D-erythritol 2,4-cyclodiphosphate => 1-Hydroxy-2-methyl-2-butenyl 4-diphosphate. 2-C-Methyl-D-erythritol 2,4-cyclodiphosphate + 2 Reduced ferredoxin <=> 1-Hydroxy-2-methyl-2-butenyl 4-diphosphate + H2O + 2 Oxidized ferredoxin (R08689, EC 1.17.7.1). Catalysed by (E)-4-hydroxy-3-methylbut-2-enyl-diphosphate synthase: RPB_0522. Alternatively: 1-Hydroxy-2-methyl-2-butenyl 4-diphosphate + H2O + Oxidized flavodoxin <=> 2-C-Methyl-D-erythritol 2,4-cyclodiphosphate + Reduced flavodoxin (R10859, EC 1.17.7.3). Catalysed by (E)-4-hydroxy-3-methylbut-2-enyl-diphosphate synthase: RPB_0522.
7) 1-Hydroxy-2-methyl-2-butenyl 4-diphosphate => Isopentenyl diphosphate. 1-Hydroxy-2-methyl-2-butenyl 4-diphosphate + 2 Reduced ferredoxin + 2 H+ <=> Isopentenyl diphosphate + 2 Oxidized ferredoxin + H2O (R05884, EC 1.17.7.4). Catalysed by 4-hydroxy-3-methylbut-2-en-1-yl diphosphate reductase: RPB_1340, RPB_1729.
8) Isopentenyl diphosphate <=> Dimethylallyl diphosphate. Reaction R01123. No gene is listed for this step.

C10-C20 isoprenoid biosynthesis, bacteria (module M00364, partly present)
1) Dimethylallyl diphosphate + Isopentenyl diphosphate => Geranyl diphosphate. Dimethylallyl diphosphate + Isopentenyl diphosphate <=> Diphosphate + Geranyl diphosphate (R01658, EC 2.5.1.1). Catalysed by farnesyl diphosphate synthase: RPB_0516; geranylgeranyl diphosphate synthase, type II: RPB_4004.
2) Geranyl diphosphate + Isopentenyl diphosphate => trans,trans-Farnesyl diphosphate. Geranyl diphosphate + Isopentenyl diphosphate <=> Diphosphate + trans,trans-Farnesyl diphosphate (R02003, EC 2.5.1.10). Catalysed by farnesyl diphosphate synthase: RPB_0516; geranylgeranyl diphosphate synthase, type II: RPB_4004.
3) trans,trans-Farnesyl diphosphate + Isopentenyl diphosphate => Geranylgeranyl diphosphate. trans,trans-Farnesyl diphosphate + Isopentenyl diphosphate <=> Diphosphate + Geranylgeranyl diphosphate (R02061, EC 2.5.1.29). Catalysed by geranylgeranyl diphosphate synthase, type II: RPB_4004.

Further reactions
  Acetyl-CoA <=> Acetoacetyl-CoA. 2 Acetyl-CoA <=> CoA + Acetoacetyl-CoA (R00238, EC 2.3.1.16, 2.3.1.9). Catalysed by acetyl-CoA C-acetyltransferase: RPB_0509, RPB_2101, RPB_2350, RPB_3607, RPB_4151, RPB_4605; acetyl-CoA acyltransferase: RPB_1748.
  trans-Anhydromevalonate 5-phosphate => Isopentenyl phosphate. trans-Anhydromevalonate 5-phosphate <=> Isopentenyl phosphate + CO2 (R12895, EC 4.1.1.126). Catalysed by flavin prenyltransferase: RPB_4479.
  1-Hydroxy-2-methyl-2-butenyl 4-diphosphate => Dimethylallyl diphosphate. Dimethylallyl diphosphate + 2 Oxidized ferredoxin + H2O <=> 1-Hydroxy-2-methyl-2-butenyl 4-diphosphate + 2 Reduced ferredoxin + 2 H+ (R08210, EC 1.17.7.4). Catalysed by 4-hydroxy-3-methylbut-2-en-1-yl diphosphate reductase: RPB_1340, RPB_1729.
  trans,trans-Farnesyl diphosphate => di-trans,poly-cis-Undecaprenyl diphosphate. trans,trans-Farnesyl diphosphate + 8 Isopentenyl diphosphate <=> di-trans,poly-cis-Undecaprenyl diphosphate + 8 Diphosphate (R06447, EC 2.5.1.31). Catalysed by undecaprenyl diphosphate synthase: RPB_2688, RPB_2824.
  trans,trans-Farnesyl diphosphate => all-trans-Octaprenyl diphosphate. trans,trans-Farnesyl diphosphate + 5 Isopentenyl diphosphate <=> all-trans-Octaprenyl diphosphate + 5 Diphosphate (R09248, EC 2.5.1.90). Catalysed by octaprenyl-diphosphate synthase: RPB_1088.
  Geranylgeranyl diphosphate => Phytyl diphosphate. Geranylgeranyl diphosphate + 3 H+ + 3 NADPH <=> Phytyl diphosphate + 3 NADP+ (R02063, EC 1.3.1.83). Catalysed by geranylgeranyl diphosphate/geranylgeranyl-bacteriochlorophyllide a reductase: RPB_3990.
